# Cardiolipin Biosynthesis CL(10:0/i-22:0/i-22:0/25:0) (PW184097)

Organism: Homo sapiens
Category: Metabolic

## Description
Cardiolipin (CL) is an important component of the inner mitochondrial membrane where it constitutes about 20% of the total lipid composition. It is essential for the optimal function of numerous enzymes that are involved in mitochondrial energy metabolism (Wikipedia). Cardiolipin biosynthesis occurs mainly in the mitochondria, but there also exists an alternative synthesis route for CDP-diacylglycerol that takes place in the endoplasmic reticulum. This second route may supplement this pathway. All membrane-localized enzymes are coloured dark green in the image. First, dihydroxyacetone phosphate (or glycerone phosphate) from glycolysis is used by the cytosolic enzyme glycerol-3-phosphate dehydrogenase [NAD(+)] to synthesize sn-glycerol 3-phosphate. Second, the mitochondrial outer membrane enzyme glycerol-3-phosphate acyltransferase esterifies an acyl-group to the sn-1 position of sn-glycerol 3-phosphate to form 1-acyl-sn-glycerol 3-phosphate (lysophosphatidic acid or LPA). Third, the enzyme 1-acyl-sn-glycerol-3-phosphate acyltransferase converts LPA into phosphatidic acid (PA or 1,2-diacyl-sn-glycerol 3-phosphate) by esterifying an acyl-group to the sn-2 position of the glycerol backbone. PA is then transferred to the inner mitochondrial membrane to continue cardiolipin synthesis. Fourth, magnesium-dependent phosphatidate cytidylyltransferase catalyzes the conversion of PA into CDP-diacylglycerol. Fifth, CDP-diacylglycerol--glycerol-3-phosphate 3-phosphatidyltransferase synthesizes phosphatidylglycerophosphate (PGP). Sixth, phosphatidylglycerophosphatase and protein-tyrosine phosphatase dephosphorylates PGP to form phosphatidylglycerol (PG). Last, cardiolipin synthase catalyzes the synthesis of cardiolipin by transferring a phosphatidyl group from a second CDP-diacylglycerol to PG. It requires a divalent metal cation cofactor.

## References
PMID 16678169, PMID 21173190, PMID 22409430, PMID 18238778, PMID 16460752